One subsystem of AGORA2 Escherichia coli H591, a genome-scale metabolic model of Escherichia coli H591, version 2.01: 1158 reactions (part 5 of 6).

- Menaquinone 8 [extracellular space] <=> Menaquinone 8 [periplasm]. Menaquinone 8 diffusion extracellular to periplasm, no gene assigned.
- Mn2+ [extracellular space] <=> Mn2+ [periplasm]. Mn2+ diffusion extracellular to periplasm, no gene assigned.
- H+ [periplasm] + Mn2+ [periplasm] => H+ [cytosol] + Mn2+ [cytosol]. manganese transport in via proton symport, periplasmatic, no gene assigned.
- D-Mannitol [extracellular space] <=> D-Mannitol [periplasm]. D-Mannitol diffusion extracellular to periplasm, no gene assigned.
- D-Mannitol [periplasm] + Phosphoenolpyruvate [cytosol] => D-Mannitol 1-phosphate [cytosol] + Pyruvate [cytosol]. mannitol transport via PEP:Pyr PTS, periplasmatic, no gene assigned.
- 3-(n-Morpholino)Propanesulfonic Acid [extracellular space] <=> 3-(n-Morpholino)Propanesulfonic Acid [periplasm]. 3-(n-Morpholino)Propanesulfonic Acid diffusion extracellular to periplasm, no gene assigned.
- ATP [cytosol] + H2O [cytosol] + 3-(n-Morpholino)Propanesulfonic Acid [periplasm] => ADP [cytosol] + H+ [cytosol] + 3-(n-Morpholino)Propanesulfonic Acid [cytosol] + phosphate [cytosol]. MOPS transport via ABC system, periplasmatic, no gene assigned.
- Menaquinone 7 [cytosol] => Menaquinone 7 [periplasm]. Menaquinone 7 secretion, periplasmatic, no gene assigned.
- Menaquinone 7 [extracellular space] <=> Menaquinone 7 [periplasm]. Menaquinone 7 diffusion extracellular to periplasm, no gene assigned.
- Morphine 3-Glucuronide [extracellular space] <=> Morphine 3-Glucuronide [periplasm]. Morphine 3-Glucuronide diffusion extracellular to periplasm, no gene assigned.
- H+ [periplasm] + Morphine 3-Glucuronide [periplasm] => H+ [cytosol] + Morphine 3-Glucuronide [cytosol]. Glucuronate transport in via proton symport Morphine 3-Glucuronide, periplasmatic, no gene assigned.
- Morphine 6-Glucuronide [extracellular space] <=> Morphine 6-Glucuronide [periplasm]. Morphine 6-Glucuronide diffusion extracellular to periplasm, no gene assigned.
- H+ [periplasm] + Morphine 6-Glucuronide [periplasm] => H+ [cytosol] + Morphine 6-Glucuronide [cytosol]. Glucuronate transport in via proton symport Morphine 6-Glucuronide, periplasmatic, no gene assigned.
- Morphine [cytosol] => Morphine [periplasm]. beta-glucuronidase reaction product export Morphine, periplasmatic, no gene assigned.
- Morphine [extracellular space] <=> Morphine [periplasm]. Morphine diffusion extracellular to periplasm, no gene assigned.
- methanesulfonate [extracellular space] <=> methanesulfonate [periplasm]. methanesulfonate diffusion extracellular to periplasm, no gene assigned.
- ATP [cytosol] + H2O [cytosol] + methanesulfonate [periplasm] => ADP [cytosol] + H+ [cytosol] + methanesulfonate [cytosol] + phosphate [cytosol]. methanesulfonate transport via ABC system (periplasm), periplasmatic, no gene assigned.
- 5-Methyltetrahydrofolate [cytosol] => 5-Methyltetrahydrofolate [periplasm]. Transport of Thf, Extracellular , periplasmatic, no gene assigned.
- Metronidazole Beta-D-Glucuronide [extracellular space] <=> Metronidazole Beta-D-Glucuronide [periplasm]. Metronidazole Beta-D-Glucuronide diffusion extracellular to periplasm, no gene assigned.
- H+ [periplasm] + Metronidazole Beta-D-Glucuronide [periplasm] => H+ [cytosol] + Metronidazole Beta-D-Glucuronide [cytosol]. Glucuronate transport in via proton symport Metronidazole Beta-D-Glucuronide, periplasmatic, no gene assigned.
- Metronidazole [cytosol] => Metronidazole [periplasm]. beta-glucuronidase reaction product export Metronidazole, periplasmatic, no gene assigned.
- Metronidazole [extracellular space] <=> Metronidazole [periplasm]. Metronidazole diffusion extracellular to periplasm, no gene assigned.
- Sodium [extracellular space] <=> Sodium [periplasm]. Sodium diffusion extracellular to periplasm, no gene assigned.
- H+ [cytosol] + Nicotinate [cytosol] <=> H+ [periplasm] + Nicotinate [periplasm]. Nicotinic acid transport by proton symport reversible, periplasmatic, no gene assigned.
- Nicotinate [extracellular space] <=> Nicotinate [periplasm]. Nicotinate diffusion extracellular to periplasm, no gene assigned.
- H+ [periplasm] + Sodium [cytosol] <=> H+ [cytosol] + Sodium [periplasm]. Sodium Proton Antiporter (H:Na Is 1:1), periplasmatic, no gene assigned.
- H+ [cytosol] + Nicotinamide [cytosol] <=> H+ [periplasm] + Nicotinamide [periplasm]. Nicotinamide transport by proton symport reversible, periplasmatic, no gene assigned.
- Nicotinamide [extracellular space] <=> Nicotinamide [periplasm]. Nicotinamide diffusion extracellular to periplasm, no gene assigned.
- Nitrosochloramphenicol [extracellular space] <=> Nitrosochloramphenicol [periplasm]. Nitrosochloramphenicol diffusion extracellular to periplasm, no gene assigned.
- Ammonium [periplasm] <=> Ammonium [cytosol]. Transport of Ammonium ion, periplasmatic, no gene assigned.
- Ammonium [extracellular space] <=> Ammonium [periplasm]. Ammonium diffusion extracellular to periplasm, no gene assigned.
- NMN [extracellular space] <=> NMN [periplasm]. NMN diffusion extracellular to periplasm, no gene assigned.
- NMN [periplasm] => NMN [cytosol]. NMN permease, periplasmatic, no gene assigned.
- Nitrite [extracellular space] <=> Nitrite [periplasm]. Nitrite diffusion extracellular to periplasm, no gene assigned.
- H+ [periplasm] + Nitrite [periplasm] => H+ [cytosol] + Nitrite [cytosol]. nitrite transport in via proton symport, irreversible, periplasmatic, no gene assigned.
- Nitrite [cytosol] + Nitrate [periplasm] => Nitrite [periplasm] + Nitrate [cytosol]. nitrate transport in via nitrite antiport, periplasmatic, no gene assigned.
- Nitrate [extracellular space] <=> Nitrate [periplasm]. Nitrate diffusion extracellular to periplasm, no gene assigned.
- ATP [cytosol] + H2O [cytosol] + Nitrate [periplasm] => ADP [cytosol] + H+ [cytosol] + Nitrate [cytosol] + phosphate [cytosol]. nitrate transport via ABC system, periplasmatic (EC 3.6.3.26), no gene assigned.
- H+ [periplasm] + Nitrate [periplasm] => H+ [cytosol] + Nitrate [cytosol]. nitrate transport in via proton symport, periplasmatic, no gene assigned.
- Nisoldipine (M5) Glucuronide [extracellular space] <=> Nisoldipine (M5) Glucuronide [periplasm]. Nisoldipine (M5) Glucuronide diffusion extracellular to periplasm, no gene assigned.
- H+ [periplasm] + Nisoldipine (M5) Glucuronide [periplasm] => H+ [cytosol] + Nisoldipine (M5) Glucuronide [cytosol]. Glucuronate transport in via proton symport Nisoldipine (M5) Glucuronide, periplasmatic, no gene assigned.
- Nisoldipine (M5) [cytosol] => Nisoldipine (M5) [periplasm]. beta-glucuronidase reaction product export Nisoldipine (M5), periplasmatic, no gene assigned.
- Nisoldipine (M5) [extracellular space] <=> Nisoldipine (M5) [periplasm]. Nisoldipine (M5) diffusion extracellular to periplasm, no gene assigned.
- Norverapamil Glucuronide [extracellular space] <=> Norverapamil Glucuronide [periplasm]. Norverapamil Glucuronide diffusion extracellular to periplasm, no gene assigned.
- H+ [periplasm] + Norverapamil Glucuronide [periplasm] => H+ [cytosol] + Norverapamil Glucuronide [cytosol]. Glucuronate transport in via proton symport Norverapamil Glucuronide, periplasmatic, no gene assigned.
- Norverapamil [extracellular space] <=> Norverapamil [periplasm]. Norverapamil diffusion extracellular to periplasm, no gene assigned.
- Nitrazepam, Benzalin, Neozepam [extracellular space] <=> Nitrazepam, Benzalin, Neozepam [periplasm]. Nitrazepam, Benzalin, Neozepam diffusion extracellular to periplasm, no gene assigned.
- N-Hydroxylated Phenacetin Glucuronide [extracellular space] <=> N-Hydroxylated Phenacetin Glucuronide [periplasm]. N-Hydroxylated Phenacetin Glucuronide diffusion extracellular to periplasm, no gene assigned.
- N-Hydroxylated Phenacetin Glucuronide [periplasm] + H+ [periplasm] => N-Hydroxylated Phenacetin Glucuronide [cytosol] + H+ [cytosol]. Glucuronate transport in via proton symport N-Hydroxylated Phenacetin Glucuronide, periplasmatic, no gene assigned.
- N-Hydroxylated Phenacetin [cytosol] => N-Hydroxylated Phenacetin [periplasm]. beta-glucuronidase reaction product export N-Hydroxylated Phenacetin, periplasmatic, no gene assigned.
- N-Hydroxylated Phenacetin [extracellular space] <=> N-Hydroxylated Phenacetin [periplasm]. N-Hydroxylated Phenacetin diffusion extracellular to periplasm, no gene assigned.
- O2 [periplasm] => O2 [cytosol]. O2 transport in via diffusion, periplasmatic, no gene assigned.
- O2 [extracellular space] <=> O2 [periplasm]. O2 diffusion extracellular to periplasm, no gene assigned.
- octadecanoate (n-C18:0) [extracellular space] <=> octadecanoate (n-C18:0) [periplasm]. octadecanoate (n-C18:0) diffusion extracellular to periplasm, no gene assigned.
- H+ [periplasm] + octadecanoate (n-C18:0) [periplasm] => H+ [cytosol] + octadecanoate (n-C18:0) [cytosol]. Octadecanoate transport via proton symport, periplasmatic, no gene assigned.
- O-Desmethylepigalantamine Glucuronide [extracellular space] <=> O-Desmethylepigalantamine Glucuronide [periplasm]. O-Desmethylepigalantamine Glucuronide diffusion extracellular to periplasm, no gene assigned.
- H+ [periplasm] + O-Desmethylepigalantamine Glucuronide [periplasm] => H+ [cytosol] + O-Desmethylepigalantamine Glucuronide [cytosol]. Glucuronate transport in via proton symport O-Desmethylepigalantamine Glucuronide, periplasmatic, no gene assigned.
- O-Desmethylepigalantamine [cytosol] => O-Desmethylepigalantamine [periplasm]. beta-glucuronidase reaction product export O-Desmethylepigalantamine, periplasmatic, no gene assigned.
- O-Desmethylepigalantamine [extracellular space] <=> O-Desmethylepigalantamine [periplasm]. O-Desmethylepigalantamine diffusion extracellular to periplasm, no gene assigned.
- O-Desmethylgalantamine Glucuronide [extracellular space] <=> O-Desmethylgalantamine Glucuronide [periplasm]. O-Desmethylgalantamine Glucuronide diffusion extracellular to periplasm, no gene assigned.
- H+ [periplasm] + O-Desmethylgalantamine Glucuronide [periplasm] => H+ [cytosol] + O-Desmethylgalantamine Glucuronide [cytosol]. Glucuronate transport in via proton symport O-Desmethylgalantamine Glucuronide, periplasmatic, no gene assigned.
- O-Desmethylgalantamine [cytosol] => O-Desmethylgalantamine [periplasm]. beta-glucuronidase reaction product export O-Desmethylgalantamine, periplasmatic, no gene assigned.
- O-Desmethylgalantamine [extracellular space] <=> O-Desmethylgalantamine [periplasm]. O-Desmethylgalantamine diffusion extracellular to periplasm, no gene assigned.
- Etravarine Monohydroxylated Glucuronide (M7) [extracellular space] <=> Etravarine Monohydroxylated Glucuronide (M7) [periplasm]. Etravarine Monohydroxylated Glucuronide (M7) diffusion extracellular to periplasm, no gene assigned.
- H+ [periplasm] + Etravarine Monohydroxylated Glucuronide (M7) [periplasm] => H+ [cytosol] + Etravarine Monohydroxylated Glucuronide (M7) [cytosol]. Glucuronate transport in via proton symport Etravarine Monohydroxylated Glucuronide (M7), periplasmatic, no gene assigned.
- Etravarine Monohydroxylated (M1, M2, M3) [cytosol] => Etravarine Monohydroxylated (M1, M2, M3) [periplasm]. beta-glucuronidase reaction product export Etravarine Monohydroxylated (M1  M2  M3), periplasmatic, no gene assigned.
- Etravarine Monohydroxylated (M1, M2, M3) [extracellular space] <=> Etravarine Monohydroxylated (M1, M2, M3) [periplasm]. Etravarine Monohydroxylated (M1, M2, M3) diffusion extracellular to periplasm, no gene assigned.
- Phenobarbital O-Glucuronide [extracellular space] <=> Phenobarbital O-Glucuronide [periplasm]. Phenobarbital O-Glucuronide diffusion extracellular to periplasm, no gene assigned.
- H+ [periplasm] + Phenobarbital O-Glucuronide [periplasm] => H+ [cytosol] + Phenobarbital O-Glucuronide [cytosol]. Glucuronate transport in via proton symport Phenobarbital O-Glucuronide, periplasmatic, no gene assigned.
- P-Hydroxyphenobarbital [cytosol] => P-Hydroxyphenobarbital [periplasm]. beta-glucuronidase reaction product export P-Hydroxyphenobarbital, periplasmatic, no gene assigned.
- P-Hydroxyphenobarbital [extracellular space] <=> P-Hydroxyphenobarbital [periplasm]. P-Hydroxyphenobarbital diffusion extracellular to periplasm, no gene assigned.
- oxalate(2-) [cytosol] => oxalate(2-) [periplasm]. Oxalate secretion by diffusion, periplasmatic, no gene assigned.
- oxalate(2-) [extracellular space] <=> oxalate(2-) [periplasm]. oxalate(2-) diffusion extracellular to periplasm, no gene assigned.
- phenylacetate [extracellular space] <=> phenylacetate [periplasm]. phenylacetate diffusion extracellular to periplasm, no gene assigned.
- H+ [periplasm] + phenylacetate [periplasm] <=> H+ [cytosol] + phenylacetate [cytosol]. phenylacetate transport in via proton symporter, periplasmatic, no gene assigned.
- Lead [extracellular space] <=> Lead [periplasm]. Lead diffusion extracellular to periplasm, no gene assigned.
- ATP [cytosol] + H2O [cytosol] + Lead [cytosol] => ADP [cytosol] + H+ [cytosol] + Lead [periplasm] + phosphate [cytosol]. Lead (Pb+2) ABC transporter, periplasmatic, no gene assigned.
- p-Cresol [extracellular space] <=> p-Cresol [periplasm]. p-Cresol diffusion extracellular to periplasm, no gene assigned.
- H+ [periplasm] + p-Cresol [periplasm] <=> H+ [cytosol] + p-Cresol [cytosol]. p-cresol transport via proton symport, periplasmatic, no gene assigned.
- Protoheme [extracellular space] <=> Protoheme [periplasm]. Protoheme diffusion extracellular to periplasm, no gene assigned.
- ATP [cytosol] + H2O [cytosol] + Protoheme [periplasm] => ADP [cytosol] + H+ [cytosol] + Protoheme [cytosol] + phosphate [cytosol]. Heme transport via ABC system, periplasmatic, no gene assigned.
- L-phenylalanine [extracellular space] <=> L-phenylalanine [periplasm]. L-phenylalanine diffusion extracellular to periplasm, no gene assigned.
- H+ [periplasm] + L-phenylalanine [periplasm] => H+ [cytosol] + L-phenylalanine [cytosol]. L-phenylalanine transport via proton symport, periplasmatic, no gene assigned.
- L-phenylalanine [periplasm] <=> L-phenylalanine [cytosol]. Transport of L-Phenylalanine  via Diffusion, periplasmatic, no gene assigned.
- 3-(3-Hydroxyphenyl)Propionate Glucuronide [extracellular space] <=> 3-(3-Hydroxyphenyl)Propionate Glucuronide [periplasm]. 3-(3-Hydroxyphenyl)Propionate Glucuronide diffusion extracellular to periplasm, no gene assigned.
- H+ [periplasm] + 3-(3-Hydroxyphenyl)Propionate Glucuronide [periplasm] => H+ [cytosol] + 3-(3-Hydroxyphenyl)Propionate Glucuronide [cytosol]. Glucuronate transport in via proton symport 3-(3-Hydroxyphenyl)Propionate Glucuronide, periplasmatic, no gene assigned.
- p-hydroxyphenylpropionic acid [cytosol] => p-hydroxyphenylpropionic acid [periplasm]. beta-glucuronidase reaction product export 3-(3-hydroxyphenyl)propionate, periplasmatic, no gene assigned.
- p-hydroxyphenylpropionic acid [extracellular space] <=> p-hydroxyphenylpropionic acid [periplasm]. p-hydroxyphenylpropionic acid diffusion extracellular to periplasm, no gene assigned.
- Phenacetin Glucuronide [extracellular space] <=> Phenacetin Glucuronide [periplasm]. Phenacetin Glucuronide diffusion extracellular to periplasm, no gene assigned.
- H+ [periplasm] + Phenacetin Glucuronide [periplasm] => H+ [cytosol] + Phenacetin Glucuronide [cytosol]. Glucuronate transport in via proton symport Phenacetin Glucuronide, periplasmatic, no gene assigned.
- Pimelate [extracellular space] <=> Pimelate [periplasm]. Pimelate diffusion extracellular to periplasm, no gene assigned.
- Pimelate [periplasm] <=> Pimelate [cytosol]. pimelate transport via diffusion, reversible, periplasmatic, no gene assigned.
- ATP [cytosol] + H2O [cytosol] + phosphate [periplasm] => ADP [cytosol] + H+ [cytosol] + 2 phosphate [cytosol]. phosphate transport via ABC system, periplasmatic, no gene assigned.
- H+ [periplasm] + phosphate [periplasm] => H+ [cytosol] + phosphate [cytosol]. PIt6b irreversible, periplasmatic, no gene assigned.
- 3 Sodium [periplasm] + phosphate [periplasm] => 3 Sodium [cytosol] + phosphate [cytosol]. PIt7ir, periplasmatic, no gene assigned.
- phosphate [extracellular space] <=> phosphate [periplasm]. hydrogenphosphate diffusion extracellular to periplasm, no gene assigned.
- (R)-Pantothenate [extracellular space] <=> (R)-Pantothenate [periplasm]. (R)-Pantothenate diffusion extracellular to periplasm, no gene assigned.
- Sodium [periplasm] + (R)-Pantothenate [periplasm] => Sodium [cytosol] + (R)-Pantothenate [cytosol]. Pantothenate sodium symporter, periplasmatic, no gene assigned.
- H+ [cytosol] + Propionate [cytosol] <=> H+ [periplasm] + Propionate [periplasm]. Propionate transport via proton symport reversible, periplasmatic, no gene assigned.
- Propionate [extracellular space] <=> Propionate [periplasm]. propionate diffusion extracellular to periplasm, no gene assigned.
- Diphosphate [cytosol] => Diphosphate [periplasm]. Diphosphate exporter, periplasmatic, no gene assigned.
- Diphosphate [extracellular space] <=> Diphosphate [periplasm]. Diphosphate diffusion extracellular to periplasm, no gene assigned.
- Phenylpropanoate [extracellular space] <=> Phenylpropanoate [periplasm]. Phenylpropanoate diffusion extracellular to periplasm, no gene assigned.
- H+ [periplasm] + Phenylpropanoate [periplasm] <=> H+ [cytosol] + Phenylpropanoate [cytosol]. 3-phenylpropionate transport via proton symport, reversible, periplasmatic, no gene assigned.
- Probenecid Acyl Beta-D-Glucuronide [extracellular space] <=> Probenecid Acyl Beta-D-Glucuronide [periplasm]. Probenecid Acyl Beta-D-Glucuronide diffusion extracellular to periplasm, no gene assigned.
- H+ [periplasm] + Probenecid Acyl Beta-D-Glucuronide [periplasm] => H+ [cytosol] + Probenecid Acyl Beta-D-Glucuronide [cytosol]. Glucuronate transport in via proton symport Probenecid Acyl Beta-D-Glucuronide, periplasmatic, no gene assigned.
- Probenecid [cytosol] => Probenecid [periplasm]. beta-glucuronidase reaction product export Probenecid, periplasmatic, no gene assigned.
- Probenecid [extracellular space] <=> Probenecid [periplasm]. Probenecid diffusion extracellular to periplasm, no gene assigned.
- Prontosil Glucuronide [extracellular space] <=> Prontosil Glucuronide [periplasm]. Prontosil Glucuronide diffusion extracellular to periplasm, no gene assigned.
- H+ [periplasm] + Prontosil Glucuronide [periplasm] => H+ [cytosol] + Prontosil Glucuronide [cytosol]. Glucuronate transport in via proton symport Prontosil Glucuronide, periplasmatic, no gene assigned.
- Prontosil [cytosol] => Prontosil [periplasm]. beta-glucuronidase reaction product export Prontosil, periplasmatic, no gene assigned.
- Prontosil [extracellular space] <=> Prontosil [periplasm]. Prontosil diffusion extracellular to periplasm, no gene assigned.
- Propranolol Glucuronide [extracellular space] <=> Propranolol Glucuronide [periplasm]. Propranolol Glucuronide diffusion extracellular to periplasm, no gene assigned.
- H+ [periplasm] + Propranolol Glucuronide [periplasm] => H+ [cytosol] + Propranolol Glucuronide [cytosol]. Glucuronate transport in via proton symport Propranolol Glucuronide, periplasmatic, no gene assigned.
- Propranolol [cytosol] => Propranolol [periplasm]. beta-glucuronidase reaction product export Propranolol, periplasmatic, no gene assigned.
- Propranolol [extracellular space] <=> Propranolol [periplasm]. Propranolol diffusion extracellular to periplasm, no gene assigned.
- L-proline [extracellular space] <=> L-proline [periplasm]. L-proline diffusion extracellular to periplasm, no gene assigned.
- L-proline [periplasm] <=> L-proline [cytosol]. Transport of Proline via Pat4, periplasmatic, no gene assigned.
- ATP [cytosol] + H2O [cytosol] + L-proline [periplasm] => ADP [cytosol] + H+ [cytosol] + phosphate [cytosol] + L-proline [cytosol]. L-proline transport via ABC system, periplasmatic, no gene assigned.
- H+ [periplasm] + L-proline [periplasm] => H+ [cytosol] + L-proline [cytosol]. L proline transport in via proton symport, periplasmatic, no gene assigned.
- Sodium [periplasm] + L-proline [periplasm] => Sodium [cytosol] + L-proline [cytosol]. Na+/Proline-L Symporter, periplasmatic, no gene assigned.
- Paroxetine Mii Glucuronide [extracellular space] <=> Paroxetine Mii Glucuronide [periplasm]. Paroxetine Mii Glucuronide diffusion extracellular to periplasm, no gene assigned.
- H+ [periplasm] + Paroxetine Mii Glucuronide [periplasm] => H+ [cytosol] + Paroxetine Mii Glucuronide [cytosol]. Glucuronate transport in via proton symport Paroxetine Mii Glucuronide, periplasmatic, no gene assigned.
- Paroxetine Mii [cytosol] => Paroxetine Mii [periplasm]. beta-glucuronidase reaction product export Paroxetine Mii, periplasmatic, no gene assigned.
- Paroxetine Mii [extracellular space] <=> Paroxetine Mii [periplasm]. Paroxetine Mii diffusion extracellular to periplasm, no gene assigned.
- Paroxetine Mi Glucuronide [extracellular space] <=> Paroxetine Mi Glucuronide [periplasm]. Paroxetine Mi Glucuronide diffusion extracellular to periplasm, no gene assigned.
- H+ [periplasm] + Paroxetine Mi Glucuronide [periplasm] => H+ [cytosol] + Paroxetine Mi Glucuronide [cytosol]. Glucuronate transport in via proton symport Paroxetine Mi Glucuronide, periplasmatic, no gene assigned.
- Paroxetine Mi [cytosol] => Paroxetine Mi [periplasm]. beta-glucuronidase reaction product export Paroxetine Mi, periplasmatic, no gene assigned.
- Paroxetine Mi [extracellular space] <=> Paroxetine Mi [periplasm]. Paroxetine Mi diffusion extracellular to periplasm, no gene assigned.
- pitavastatin-glucuronide [extracellular space] <=> pitavastatin-glucuronide [periplasm]. pitavastatin-glucuronide diffusion extracellular to periplasm, no gene assigned.
- H+ [periplasm] + pitavastatin-glucuronide [periplasm] => H+ [cytosol] + pitavastatin-glucuronide [cytosol]. Glucuronate transport in via proton symport pitavastatin-glucuronide, periplasmatic, no gene assigned.
- pitavastatin [cytosol] => pitavastatin [periplasm]. beta-glucuronidase reaction product export pitavastatin, periplasmatic, no gene assigned.
- pitavastatin [extracellular space] <=> pitavastatin [periplasm]. pitavastatin diffusion extracellular to periplasm, no gene assigned.
- pravastatin glucuronide [extracellular space] <=> pravastatin glucuronide [periplasm]. pravastatin glucuronide diffusion extracellular to periplasm, no gene assigned.
- H+ [periplasm] + pravastatin glucuronide [periplasm] => H+ [cytosol] + pravastatin glucuronide [cytosol]. Glucuronate transport in via proton symport pravastatin glucuronide, periplasmatic, no gene assigned.
- pravastatin [cytosol] => pravastatin [periplasm]. beta-glucuronidase reaction product export pravastatin, periplasmatic, no gene assigned.
- pravastatin [extracellular space] <=> pravastatin [periplasm]. pravastatin diffusion extracellular to periplasm, no gene assigned.
- Pyridoxamine [extracellular space] <=> Pyridoxamine [periplasm]. Pyridoxamine diffusion extracellular to periplasm, no gene assigned.
- ATP [cytosol] + H2O [cytosol] + Pyridoxamine [periplasm] => ADP [cytosol] + H+ [cytosol] + phosphate [cytosol] + Pyridoxamine [cytosol]. Pyridoxamine transport via ECF transporter, periplasmatic, no gene assigned.
- Pyridoxine [extracellular space] <=> Pyridoxine [periplasm]. Pyridoxine diffusion extracellular to periplasm, no gene assigned.
- ATP [cytosol] + H2O [cytosol] + Pyridoxine [periplasm] => ADP [cytosol] + H+ [cytosol] + phosphate [cytosol] + Pyridoxine [cytosol]. Pyridoxine transport via ECF transporter, periplasmatic, no gene assigned.
- Pyridoxal [extracellular space] <=> Pyridoxal [periplasm]. Pyridoxal diffusion extracellular to periplasm, no gene assigned.
- ATP [cytosol] + H2O [cytosol] + Pyridoxal [periplasm] => ADP [cytosol] + H+ [cytosol] + phosphate [cytosol] + Pyridoxal [cytosol]. Pyridoxal transport via ECF transporter, periplasmatic, no gene assigned.
- Lactam N-Glucuronide Of R406 [extracellular space] <=> Lactam N-Glucuronide Of R406 [periplasm]. Lactam N-Glucuronide Of R406 diffusion extracellular to periplasm, no gene assigned.
- H+ [periplasm] + Lactam N-Glucuronide Of R406 [periplasm] => H+ [cytosol] + Lactam N-Glucuronide Of R406 [cytosol]. Glucuronate transport in via proton symport Lactam N-Glucuronide Of R406, periplasmatic, no gene assigned.
- R406 [cytosol] => R406 [periplasm]. beta-glucuronidase reaction product export R406, periplasmatic, no gene assigned.
- R406 [extracellular space] <=> R406 [periplasm]. R406 diffusion extracellular to periplasm, no gene assigned.
- Glucuronide R529 [extracellular space] <=> Glucuronide R529 [periplasm]. Glucuronide R529 diffusion extracellular to periplasm, no gene assigned.
- H+ [periplasm] + Glucuronide R529 [periplasm] => H+ [cytosol] + Glucuronide R529 [cytosol]. Glucuronate transport in via proton symport Glucuronide R529, periplasmatic, no gene assigned.
- R529 [cytosol] => R529 [periplasm]. beta-glucuronidase reaction product export R529, periplasmatic, no gene assigned.
- R529 [extracellular space] <=> R529 [periplasm]. R529 diffusion extracellular to periplasm, no gene assigned.
- R788 (Fostamatinib) [extracellular space] <=> R788 (Fostamatinib) [periplasm]. R788 (Fostamatinib) diffusion extracellular to periplasm, no gene assigned.
- regorafenib-N-ß-glucuronide [extracellular space] <=> regorafenib-N-ß-glucuronide [periplasm]. regorafenib-N-?î?Ö-glucuronide diffusion extracellular to periplasm, no gene assigned.
- H+ [periplasm] + regorafenib-N-ß-glucuronide [periplasm] => H+ [cytosol] + regorafenib-N-ß-glucuronide [cytosol]. Glucuronate transport in via proton symport regorafenib-glucuronide, periplasmatic, no gene assigned.
- Regorafenib [cytosol] => Regorafenib [periplasm]. beta-glucuronidase reaction product export regorafenib, periplasmatic, no gene assigned.
- Regorafenib [extracellular space] <=> Regorafenib [periplasm]. Regorafenib diffusion extracellular to periplasm, no gene assigned.
- Repaglinide Acyl-Beta-D-Glucuronide [extracellular space] <=> Repaglinide Acyl-Beta-D-Glucuronide [periplasm]. Repaglinide Acyl-Beta-D-Glucuronide diffusion extracellular to periplasm, no gene assigned.
- H+ [periplasm] + Repaglinide Acyl-Beta-D-Glucuronide [periplasm] => H+ [cytosol] + Repaglinide Acyl-Beta-D-Glucuronide [cytosol]. Glucuronate transport in via proton symport Repaglinide Acyl-Beta-D-Glucuronide, periplasmatic, no gene assigned.
- Repaglinide [cytosol] => Repaglinide [periplasm]. beta-glucuronidase reaction product export Repaglinide, periplasmatic, no gene assigned.
- Repaglinide [extracellular space] <=> Repaglinide [periplasm]. Repaglinide diffusion extracellular to periplasm, no gene assigned.
- Riboflavin [extracellular space] <=> Riboflavin [periplasm]. Riboflavin diffusion extracellular to periplasm, no gene assigned.
- H+ [periplasm] + Riboflavin [periplasm] <=> H+ [cytosol] + Riboflavin [cytosol]. riboflavin transport in via proton symport reversible, periplasmatic, no gene assigned.
- D-ribose [extracellular space] <=> D-ribose [periplasm]. D-ribose diffusion extracellular to periplasm, no gene assigned.
- ATP [cytosol] + H2O [cytosol] + D-ribose [periplasm] => ADP [cytosol] + H+ [cytosol] + phosphate [cytosol] + D-ribose [cytosol]. D-ribose transport via ABC system, periplasmatic (EC 3.6.3.17), no gene assigned.
- ATP [cytosol] + H2O [cytosol] + D-ribose [cytosol] => ADP [cytosol] + H+ [cytosol] + phosphate [cytosol] + D-ribose [periplasm]. D-ribose transport out via ABC system, periplasmatic, no gene assigned.
- SKF 104557 Carbamyl Glucuronide [extracellular space] <=> SKF 104557 Carbamyl Glucuronide [periplasm]. SKF 104557 Carbamyl Glucuronide diffusion extracellular to periplasm, no gene assigned.
- H+ [periplasm] + SKF 104557 Carbamyl Glucuronide [periplasm] => H+ [cytosol] + SKF 104557 Carbamyl Glucuronide [cytosol]. Glucuronate transport in via proton symport SKF 104557 Carbamyl Glucuronide, periplasmatic, no gene assigned.
- SKF 104557 (N-Despropyl Ropinirole) [cytosol] => SKF 104557 (N-Despropyl Ropinirole) [periplasm]. beta-glucuronidase reaction product export SKF 104557  (N-Despropyl Ropinirole), periplasmatic, no gene assigned.
- SKF 104557 (N-Despropyl Ropinirole) [extracellular space] <=> SKF 104557 (N-Despropyl Ropinirole) [periplasm]. SKF 104557  (N-Despropyl Ropinirole) diffusion extracellular to periplasm, no gene assigned.
- SKF 96990 Glucuronide [extracellular space] <=> SKF 96990 Glucuronide [periplasm]. SKF 96990 Glucuronide diffusion extracellular to periplasm, no gene assigned.
- H+ [periplasm] + SKF 96990 Glucuronide [periplasm] => H+ [cytosol] + SKF 96990 Glucuronide [cytosol]. Glucuronate transport in via proton symport SKF 96990 Glucuronide, periplasmatic, no gene assigned.
- SKF 96990 [cytosol] => SKF 96990 [periplasm]. beta-glucuronidase reaction product export SKF 96990, periplasmatic, no gene assigned.
- SKF 96990 [extracellular space] <=> SKF 96990 [periplasm]. SKF 96990 diffusion extracellular to periplasm, no gene assigned.
- SKF 89124 Glucuronide [extracellular space] <=> SKF 89124 Glucuronide [periplasm]. SKF 89124 Glucuronide diffusion extracellular to periplasm, no gene assigned.
- H+ [periplasm] + SKF 89124 Glucuronide [periplasm] => H+ [cytosol] + SKF 89124 Glucuronide [cytosol]. Glucuronate transport in via proton symport SKF 89124 Glucuronide, periplasmatic, no gene assigned.
- Hydroxy Ropinirole [cytosol] => Hydroxy Ropinirole [periplasm]. beta-glucuronidase reaction product export Hydroxy Ropinirole, periplasmatic, no gene assigned.
- Hydroxy Ropinirole [extracellular space] <=> Hydroxy Ropinirole [periplasm]. Hydroxy Ropinirole diffusion extracellular to periplasm, no gene assigned.
- rosuvastatin-glucuronide [extracellular space] <=> rosuvastatin-glucuronide [periplasm]. rosuvastatin-glucuronide diffusion extracellular to periplasm, no gene assigned.
- H+ [periplasm] + rosuvastatin-glucuronide [periplasm] => H+ [cytosol] + rosuvastatin-glucuronide [cytosol]. Glucuronate transport in via proton symport rosuvastatin-glucuronide, periplasmatic, no gene assigned.
- rosuvastatin [cytosol] => rosuvastatin [periplasm]. beta-glucuronidase reaction product export rosuvastatin, periplasmatic, no gene assigned.
- rosuvastatin [extracellular space] <=> rosuvastatin [periplasm]. rosuvastatin diffusion extracellular to periplasm, no gene assigned.
- R-6-Hydroxywarfarin Glucuronate [extracellular space] <=> R-6-Hydroxywarfarin Glucuronate [periplasm]. R-6-Hydroxywarfarin Glucuronate diffusion extracellular to periplasm, no gene assigned.
- R-6-Hydroxywarfarin Glucuronate [periplasm] + H+ [periplasm] => R-6-Hydroxywarfarin Glucuronate [cytosol] + H+ [cytosol]. Glucuronate transport in via proton symport R-6-Hydroxywarfarin Glucuronate, periplasmatic, no gene assigned.
- R-6-Hydroxywarfarin [cytosol] => R-6-Hydroxywarfarin [periplasm]. beta-glucuronidase reaction product export R-6-Hydroxywarfarin, periplasmatic, no gene assigned.
- R-6-Hydroxywarfarin [extracellular space] <=> R-6-Hydroxywarfarin [periplasm]. R-6-Hydroxywarfarin diffusion extracellular to periplasm, no gene assigned.
- R-7-Hydroxy Warfarin Glucuronate [extracellular space] <=> R-7-Hydroxy Warfarin Glucuronate [periplasm]. R-7-Hydroxy Warfarin Glucuronate diffusion extracellular to periplasm, no gene assigned.
- R-7-Hydroxy Warfarin Glucuronate [periplasm] + H+ [periplasm] => R-7-Hydroxy Warfarin Glucuronate [cytosol] + H+ [cytosol]. Glucuronate transport in via proton symport R-7-Hydroxy Warfarin Glucuronate, periplasmatic, no gene assigned.
- R-7-Hydroxywarfarin [cytosol] => R-7-Hydroxywarfarin [periplasm]. beta-glucuronidase reaction product export R-7-Hydroxywarfarin, periplasmatic, no gene assigned.
- R-7-Hydroxywarfarin [extracellular space] <=> R-7-Hydroxywarfarin [periplasm]. R-7-Hydroxywarfarin diffusion extracellular to periplasm, no gene assigned.
- R-8-Hydroxywarfarin Glucuronate [extracellular space] <=> R-8-Hydroxywarfarin Glucuronate [periplasm]. R-8-Hydroxywarfarin Glucuronate diffusion extracellular to periplasm, no gene assigned.
- R-8-Hydroxywarfarin Glucuronate [periplasm] + H+ [periplasm] => R-8-Hydroxywarfarin Glucuronate [cytosol] + H+ [cytosol]. Glucuronate transport in via proton symport R-8-Hydroxywarfarin Glucuronate, periplasmatic, no gene assigned.
- R-8-Hydroxywarfarin [cytosol] => R-8-Hydroxywarfarin [periplasm]. beta-glucuronidase reaction product export R-8-Hydroxywarfarin, periplasmatic, no gene assigned.
- R-8-Hydroxywarfarin [extracellular space] <=> R-8-Hydroxywarfarin [periplasm]. R-8-Hydroxywarfarin diffusion extracellular to periplasm, no gene assigned.
- Salicin [extracellular space] <=> Salicin [periplasm]. Salicin diffusion extracellular to periplasm, no gene assigned.
- Phosphoenolpyruvate [cytosol] + Salicin [periplasm] => Pyruvate [cytosol] + Salicin 6-phosphate [cytosol]. salicin transport via PEP:Pyr PTS, periplasmatic, no gene assigned.
- D-glucitol [extracellular space] <=> D-glucitol [periplasm]. D-glucitol diffusion extracellular to periplasm, no gene assigned.
- Phosphoenolpyruvate [cytosol] + D-glucitol [periplasm] => Pyruvate [cytosol] + D-Sorbitol 6-phosphate [cytosol]. D sorbitol transport via PEPPyr PTS, periplasmatic, no gene assigned.
- Sb-611855 (Intermediate Of M3) [cytosol] => Sb-611855 (Intermediate Of M3) [periplasm]. beta-glucuronidase reaction product export Sb-611855 (Intermediate Of M3), periplasmatic, no gene assigned.
- Sb-611855 (Intermediate Of M3) [extracellular space] <=> Sb-611855 (Intermediate Of M3) [periplasm]. Sb-611855 (Intermediate Of M3) diffusion extracellular to periplasm, no gene assigned.
- Sb_Y (Intermediate Of M4) [cytosol] => Sb_Y (Intermediate Of M4) [periplasm]. beta-glucuronidase reaction product export Sb_Y (Intermediate Of M4), periplasmatic, no gene assigned.
- Sb_Y (Intermediate Of M4) [extracellular space] <=> Sb_Y (Intermediate Of M4) [periplasm]. Sb_Y (Intermediate Of M4) diffusion extracellular to periplasm, no gene assigned.
- SCH 488128 [extracellular space] <=> SCH 488128 [periplasm]. SCH 488128 diffusion extracellular to periplasm, no gene assigned.
- H+ [periplasm] + SCH 488128 [periplasm] => H+ [cytosol] + SCH 488128 [cytosol]. Glucuronate transport in via proton symport SCH 488128, periplasmatic, no gene assigned.

Subsystem: Transport, periplasmatic